Cardiolipin Biosynthesis CL(10:0/16:0/18:0/22:0) (PW005227)

Organism: Saccharomyces cerevisiae S288C
Source: YMDB

Proteins
Probable 1-acyl-sn-glycerol-3-phosphate acyltransferase (SLC1, YDL052C, P33333); Glycerol-3-phosphate O-acyltransferase 1 (GPT1, YBL011W, P32784); Glycerol-3-phosphate O-acyltransferase 2 (GPT2, YKR067W, P36148); Lysophospholipid acyltransferase (ALE1, YOR175C, Q08548); CDP-diacylglycerol--glycerol-3-phosphate 3-phosphatidyltransferase (PGS1, YCL004W, P25578); Phosphatidate cytidylyltransferase (CDS1, YBR029C, P38221); Cardiolipin synthase (CRD1, YDL142C, Q07560); Lipase 5 (TGL5, YOR081C, Q12043); Lipase 4 (TGL4, YKR089C, P36165); Phosphatidylglycerophosphatase GEP4, mitochondrial (GEP4, YHR100C, P38812); Taz1p (N1NWI7); Cld1p (N1P9W4); Mitochondrial distribution and morphology protein 35 (MDM35, YKL053C-A, O60200); Mitochondrial distribution and morphology protein 10 (MDM10, YAL010C, P18409); Maintenance of mitochondrial morphology protein 1 (MMM1, YLL006W, P41800); Mitochondrial distribution and morphology protein 34 (MDM34, YGL219C, P53083); Phosphatidate cytidylyltransferase, mitochondrial (TAM41, YGR046W, P53230); Protein UPS1, mitochondrial (UPS1, YLR193C, Q05776); Lysophosphatidic acid:oleoyl-CoA acyltransferase 1 (LOA1, YPR139C, Q06508); Mitochondrial distribution and morphology protein 12 (MDM12, YOL009C, Q92328)

Metabolites
Coenzyme A; Glycerol 3-phosphate; Pyrophosphate; LPA(16:0/0:0); Cytidine triphosphate; Palmityl-CoA; Dihydroxyacetone phosphate; Cytidine monophosphate; NADPH; NADP; hexadec-2-enoyl-CoA; palmitoyl-CoA; hydron; water; phosphate; PA(16:0/16:1(9Z)); CL(10:0/16:0/18:0/22:0); 1-MLCL(0:0/16:0/18:0/22:0); 2-MLCL(16:0/18:0/22:0/0:0); CDP-DG(10:0/16:0); CDP-DG(18:0/22:0); PA(10:0/16:0); PGP(16:0/16:0); PG(16:0/16:0); Glycerone phosphate

Reactions of these enzymes among the pathway's metabolites
1. PA(10:0/16:0) + Hydrogen Ion + Cytidine triphosphate => Pyrophosphate + CDP-DG(10:0/16:0); enzyme: Phosphatidate cytidylyltransferase (CDS1), Phosphatidate cytidylyltransferase, mitochondrial (TAM41)
2. CDP-DG(10:0/16:0) + Glycerol 3-phosphate => PGP(16:0/16:0) + Hydrogen Ion + Cytidine monophosphate; enzyme: CDP-diacylglycerol--glycerol-3-phosphate 3-phosphatidyltransferase (PGS1)
3. PGP(16:0/16:0) + water => phosphate + PG(16:0/16:0); enzyme: Phosphatidylglycerophosphatase GEP4, mitochondrial (GEP4)
4. PG(16:0/16:0) + CDP-DG(18:0/22:0) => Cytidine monophosphate + Hydrogen Ion + CL(10:0/16:0/18:0/22:0); enzyme: Cardiolipin synthase (CRD1)
5. CL(10:0/16:0/18:0/22:0) => 1-MLCL(0:0/16:0/18:0/22:0); enzyme: Cld1p (N1P9W4)
6. 2-MLCL(16:0/18:0/22:0/0:0) => CL(10:0/16:0/18:0/22:0); enzyme: Taz1p (N1NWI7)